AGORA2 Salmonella enterica subsp enterica serovar Enteritidis str 648902 6 8: Inositol phosphate metabolism
Organism: Salmonella enterica subsp enterica serovar Enteritidis str 648902 6 8
12 reactions and 12 genes.

- D-2,3-Diketo 4-deoxy-epi-inositol + H2O => 5-Deoxy glucuronic acid + H+ in the cytosol. D-2,3-Dikety 4-deoxy-epi-inisitol dehydratase (EC 3.7.1.22), encoded by SEEE0268_RS29940.
- H2O + 1-phosphatidyl-1D-myo-inositol 3,4-bisphosphate(5-) => 1-phosphatidyl-1D-myo-inositol 3-phosphate(3-) + phosphate in the cytosol. 1-Phosphatidyl-1D-Myo-Inositol-3, 4-Bisphosphate 4-Phosphohydrolase (EC 3.1.3.66), encoded by SEEE0268_RS45515.
- H2O + 1-phosphatidyl-1D-myo-inositol 3,4-bisphosphate(5-) => 1-phosphatidyl-1D-myo-inositol 4-phosphate(3-) + phosphate in the cytosol. Phosphatidylinositol-3, 4, 5-Trisphosphate 3-Phosphatase (EC 3.1.3.67), encoded by WP_000106848.1.
- ATP + 1-phosphatidyl-1D-myo-inositol 4-phosphate(3-) <=> ADP + H+ + phosphatidylinositol 4,5-bisphosphate in the cytosol. ATP:1-phosphatidyl-1D-myo-inositol-4-phosphate 5-phosphotransferase, encoded by WP_000818621.1 or WP_000983569.1.
- H2O + 1-phosphatidyl-1D-myo-inositol 3,4,5-trisphosphate(7-) <=> phosphatidylinositol 4,5-bisphosphate + phosphate in the cytosol. Phosphatidylinositol-3,4,5-trisphosphate 3-phosphohydrolase, encoded by WP_000948786.1.
- H2O + 1D-myo-Inositol 1,3-bisphosphate => 1D-myo-inositol 1-phosphate(2-) + phosphate in the cytosol. Inositol-1, 3-Bisphosphate 3-Phosphatase (EC 3.1.3.64), encoded by WP_000106848.1.
- H2O + 1D-myo-inositol 1-phosphate(2-) => myo-inositol + phosphate in the cytosol. Myo-Inositol 1-Phosphatase (EC 3.1.3.25), encoded by SEEE0268_RS38720.
- ATP + 1D-myo-inositol 1,4,5-trisphosphate(6-) => ADP + H+ + 1D-myo-inositol 1,3,4,5-tetrakisphosphate(8-) in the cytosol. Inositol-1, 4, 5-Trisphosphate 3-Kinase, encoded by SEEE0268_RS27065 or WP_000561676.1.
- H2O + 1D-myo-Inositol 3,4-bisphosphate => 1D-myo-inositol 3-phosphate(2-) + phosphate in the cytosol. Inositol-3, 4-Bisphosphate 4-Phosphatase (EC 3.1.3.66), encoded by SEEE0268_RS45515.
- H2O + 1D-myo-inositol 3-phosphate(2-) => myo-inositol + phosphate in the cytosol. Myo-Inositol 3-Phosphatase (EC 3.1.3.25), encoded by SEEE0268_RS38720.
- H2O + 1D-myo-inositol 4-phosphate(2-) => myo-inositol + phosphate in the cytosol. Myo-Inositol 4-Phosphatase (EC 3.1.3.25), encoded by SEEE0268_RS38720.
- H2O + myo-inositol hexakisphosphate(12-) <=> myo-inositol 1,3,4,5,6-pentakisphosphate(10-) + phosphate in the cytosol. myo-Inositol-hexakisphosphate 6-phosphohydrolase, encoded by WP_001132983.1 or SEEE0268_RS44750 or SEEE0268_RS48125.

Genes: SEEE0268_RS29940, SEEE0268_RS45515, WP_000106848.1, SEEE0268_RS27065, WP_000561676.1, SEEE0268_RS38720, WP_001132983.1, SEEE0268_RS44750, SEEE0268_RS48125, WP_000948786.1, WP_000818621.1, WP_000983569.1